GCF_012271835.1 (pascalaldo/bigg_models_data): Lipid Metabolism
Organism: an organism or community that the file does not name
3 reactions and 3 genes.
The model file names no subsystems; reactions are grouped by the subsystem or pathway that their identifiers have in BiGG, VMH, KEGG or MetaCyc, so a group may be only a fragment of its pathway.

1. Glycerate kinase (GLYCK_1)
   ATP + (R)-Glycerate → 3-Phospho-D-glycerate + ADP + H+  (cytosol)
   Genes: CLOINNGCF_012271835_06045

2. Glycerol kinase (reversible) (GLYK1)
   ATP + Glycerol → ADP + Glycerol 3-phosphate + H+  (cytosol)
   Genes: CLOINNGCF_012271835_09475

3. NAD diphosphatase, peroxisomal (NADDPp_1)
   H2O + NAD+ ⇌ AMP + NMN + 2 H+  (cytosol)
   Genes: CLOINNGCF_012271835_15890